# Cardiolipin Biosynthesis CL(12:0/i-14:0/i-24:0/25:0) (SMP0620804)

Organism: Rattus norvegicus
Category: Metabolite Pathway / Metabolic
Propagated by homology from SMP0193877

## Summary
Cardiolipin (CL) is an important component of the inner mitochondrial membrane where it constitutes about 20% of the total lipid composition. It is essential for the optimal function of numerous enzymes that are involved in mitochondrial energy metabolism (Wikipedia). Cardiolipin biosynthesis occurs mainly in the mitochondria, but there also exists an alternative synthesis route for CDP-diacylglycerol that takes place in the endoplasmic reticulum. This second route may supplement this pathway. All membrane-localized enzymes are coloured dark green in the image. First, dihydroxyacetone phosphate (or glycerone phosphate) from glycolysis is used by the cytosolic enzyme glycerol-3-phosphate dehydrogenase [NAD(+)] to synthesize sn-glycerol 3-phosphate. Second, the mitochondrial outer membrane enzyme glycerol-3-phosphate acyltransferase esterifies an acyl-group to the sn-1 position of sn-glycerol 3-phosphate to form 1-acyl-sn-glycerol 3-phosphate (lysophosphatidic acid or LPA). Third, the enzyme 1-acyl-sn-glycerol-3-phosphate acyltransferase converts LPA into phosphatidic acid (PA or 1,2-diacyl-sn-glycerol 3-phosphate) by esterifying an acyl-group to the sn-2 position of the glycerol backbone. PA is then transferred to the inner mitochondrial membrane to continue cardiolipin synthesis. Fourth, magnesium-dependent phosphatidate cytidylyltransferase catalyzes the conversion of PA into CDP-diacylglycerol. Fifth, CDP-diacylglycerol--glycerol-3-phosphate 3-phosphatidyltransferase synthesizes phosphatidylglycerophosphate (PGP). Sixth, phosphatidylglycerophosphatase and protein-tyrosine phosphatase dephosphorylates PGP to form phosphatidylglycerol (PG). Last, cardiolipin synthase catalyzes the synthesis of cardiolipin by transferring a phosphatidyl group from a second CDP-diacylglycerol to PG. It requires a divalent metal cation cofactor.

## References
PMID 15057822, PMID 22673903, PMID 15489334, PMID 15632090